Valine, leucine and isoleucine degradation in Yarrowia lipolytica
Subsystem of v4.1.2 (JBiaggi/GECKO), a genome-scale metabolic model of Yarrowia lipolytica. It holds 84 reactions and 26 genes.

1. 2-oxo-4-methyl-3-carboxypentanoate decarboxylation (y000029), EC 2.6.1.42
   0.666667 prot_Q6C120 + (2S)-2-isopropyl-3-oxosuccinate + H+ => 4-methyl-2-oxopentanoate + CO2  (cytoplasm)
   Genes: YALI0F19910g
   KEGG R01652
   Note: Reaction included due to orthology and bidirectional BLAST with S. cerevisiae gene, added by getModelFromHomology

2. leucine transaminase (reversible) (y000699_REV), EC 2.6.1.42
   0.0105721 prot_Q6C120 + 4-methyl-2-oxopentanoate + L-glutamate => 2-oxoglutarate + L-leucine  (cytoplasm)
   Genes: YALI0F19910g
   Evidence: PMID 9748245
   KEGG R01090
   Note: Reaction included due to orthology and bidirectional BLAST with S. cerevisiae gene, added by getModelFromHomology

3. 4-aminobutyrate transaminase (y000068), EC 2.6.1.19
   1.59381 prot_Q6C5G6 + 2-oxoglutarate + gamma-aminobutyrate => L-glutamate + succinic semialdehyde  (cytoplasm)
   Genes: YALI0E18238g
   Evidence: PMID 10590462
   KEGG R01648
   Note: Reaction included due to bidirectional BLAST with S. cerevisiae gene, added by getModelFromHomology

4. isoleucine transaminase (reversible) (y000663_REV), EC 2.6.1.42
   0.0105721 prot_Q6C120 + (S)-3-methyl-2-oxopentanoate + L-glutamate => 2-oxoglutarate + L-isoleucine  (cytoplasm)
   Genes: YALI0F19910g
   Evidence: PMID 8798704
   KEGG R02199
   Note: Reaction included due to orthology and bidirectional BLAST with S. cerevisiae gene, added by getModelFromHomology

5. isoleucine transaminase (y000663), EC 2.6.1.42
   0.0105721 prot_Q6C120 + 2-oxoglutarate + L-isoleucine => (S)-3-methyl-2-oxopentanoate + L-glutamate  (cytoplasm)
   Genes: YALI0F19910g
   Evidence: PMID 8798704
   KEGG R02199
   Note: Reaction included due to orthology and bidirectional BLAST with S. cerevisiae gene, added by getModelFromHomology

6. valine transaminase (reversible) (y001087_REV), EC 2.6.1.42
   0.0105721 prot_Q6C120 + 3-methyl-2-oxobutanoate + L-glutamate => 2-oxoglutarate + L-valine  (cytoplasm)
   Genes: YALI0F19910g
   Evidence: PMID 9748245
   KEGG R01214
   Note: Reaction included due to orthology and bidirectional BLAST with S. cerevisiae gene, added by getModelFromHomology

7. leucine transaminase (y000699), EC 2.6.1.42
   0.0126559 prot_Q6C120 + 2-oxoglutarate + L-leucine => 4-methyl-2-oxopentanoate + L-glutamate  (cytoplasm)
   Genes: YALI0F19910g
   Evidence: PMID 9748245
   KEGG R01090
   Note: Reaction included due to orthology and bidirectional BLAST with S. cerevisiae gene, added by getModelFromHomology

8. valine transaminase (y001087), EC 2.6.1.42
   0.00919498 prot_Q6C120 + 2-oxoglutarate + L-valine => 3-methyl-2-oxobutanoate + L-glutamate  (cytoplasm)
   Genes: YALI0F19910g
   Evidence: PMID 9748245
   KEGG R01214
   Note: Reaction included due to orthology and bidirectional BLAST with S. cerevisiae gene, added by getModelFromHomology

9. 2-oxo-4-methyl-3-carboxypentanoate decarboxylation (y000030), EC 2.6.1.42
   39.9625 prot_Q6CAN4 [cytoplasm] + (2S)-2-isopropyl-3-oxosuccinate [mitochondrion] + H+ [mitochondrion] => 4-methyl-2-oxopentanoate [mitochondrion] + CO2 [mitochondrion]
   Genes: YALI0D01265g
   KEGG R01652
   Note: Reaction included due to orthology and bidirectional BLAST with S. cerevisiae gene, added by getModelFromHomology

10. leucine transaminase (reversible) (y000700_REV), EC 2.6.1.42
   0.0110036 prot_Q6CAN4 [cytoplasm] + 4-methyl-2-oxopentanoate [mitochondrion] + L-glutamate [mitochondrion] => 2-oxoglutarate [mitochondrion] + L-leucine [mitochondrion]
   Genes: YALI0D01265g
   Evidence: PMID 8798704
   KEGG R01090
   Note: Reaction included due to orthology and bidirectional BLAST with S. cerevisiae gene, added by getModelFromHomology

11. isoleucine transaminase (y000664), EC 2.6.1.42
   0.0110036 prot_Q6CAN4 [cytoplasm] + 2-oxoglutarate [mitochondrion] + L-isoleucine [mitochondrion] => (S)-3-methyl-2-oxopentanoate [mitochondrion] + L-glutamate [mitochondrion]
   Genes: YALI0D01265g
   Evidence: PMID 8798704
   KEGG R02199
   Note: Reaction included due to orthology and bidirectional BLAST with S. cerevisiae gene, added by getModelFromHomology

12. isoleucine transaminase (reversible) (y000664_REV), EC 2.6.1.42
   0.0110036 prot_Q6CAN4 [cytoplasm] + (S)-3-methyl-2-oxopentanoate [mitochondrion] + L-glutamate [mitochondrion] => 2-oxoglutarate [mitochondrion] + L-isoleucine [mitochondrion]
   Genes: YALI0D01265g
   Evidence: PMID 8798704
   KEGG R02199
   Note: Reaction included due to orthology and bidirectional BLAST with S. cerevisiae gene, added by getModelFromHomology

13. leucine transaminase (y000700), EC 2.6.1.42
   0.0131725 prot_Q6CAN4 [cytoplasm] + 2-oxoglutarate [mitochondrion] + L-leucine [mitochondrion] => 4-methyl-2-oxopentanoate [mitochondrion] + L-glutamate [mitochondrion]
   Genes: YALI0D01265g
   Evidence: PMID 8798704
   KEGG R01090
   Note: Reaction included due to orthology and bidirectional BLAST with S. cerevisiae gene, added by getModelFromHomology

14. 4-methyl-2-oxopentanoate dehydrogenase (y300044), EC 1.2.1.-
   0.232919 prot_Q6C2U7 [cytoplasm] + 0.267428 prot_Q6C806 [cytoplasm] + 0.286635 prot_Q6C8C6 [cytoplasm] + 0.281095 prot_Q6C9S7 [cytoplasm] + 4-methyl-2-oxopentanoate [mitochondrion] + CoA [mitochondrion] + NAD [mitochondrion] => 3-methylbutanoyl-CoA [mitochondrion] + CO2 [mitochondrion] + NADH [mitochondrion]
   Genes: YALI0D08690g and YALI0F05038g and YALI0D20768g and YALI0D23815g
   Note: Manual curation from iYali4

15. 3-methylbutanoyl-CoA dehydrogenase; (y300047), EC 1.3.8.4
   3-methylbutanoyl-CoA + FAD => 3-methylcrotonyl-CoA + FADH2  (mitochondrion)
   Genes: YALI0D12573g
   Note: Manual curation from iYali4

16. 3-methylcrotonyl-CoA carboxylase (y300048), EC 6.4.1.4
   3-methylcrotonyl-CoA [mitochondrion] + 1.23646 prot_Q6CEM0 [cytoplasm] + ATP [mitochondrion] + bicarbonate [mitochondrion] => 3-methylglutaconyl-CoA [mitochondrion] + ADP [mitochondrion] + phosphate [mitochondrion]
   Genes: YALI0B14619g
   Note: Manual curation from iYali4

17. 3-methylglutaconyl-CoA dehydratase (y300049), EC 4.2.1.18
   3-methylglutaconyl-CoA [mitochondrion] + 0.812799 prot_standard [cytoplasm] + H2O [mitochondrion] => 3-hydroxy-3-methylglutaryl-CoA [mitochondrion]
   Note: Manual curation from iYali4

18. valine transaminase, mitochondiral (reversible) (y001088_REV), EC 2.6.1.42
   0.0110036 prot_Q6CAN4 [cytoplasm] + 3-methyl-2-oxobutanoate [mitochondrion] + L-glutamate [mitochondrion] => 2-oxoglutarate [mitochondrion] + L-valine [mitochondrion]
   Genes: YALI0D01265g
   Evidence: PMID 9748245
   KEGG R01214
   Note: Reaction included due to orthology and bidirectional BLAST with S. cerevisiae gene, added by getModelFromHomology

19. oxoglutarate dehydrogenase (lipoamide) (y000832), EC 1.2.4.2, 1.8.1.4, 2.3.1.61
   0.169842 prot_Q6C3M8 [cytoplasm] + 0.0729137 prot_Q6C5L8 [cytoplasm] + 0.0792772 prot_Q6C8C6 [cytoplasm] + 2-oxoglutarate [mitochondrion] + H+ [mitochondrion] + lipoamide [mitochondrion] => CO2 [mitochondrion] + S(8)-succinyldihydrolipoamide [mitochondrion]
   Genes: YALI0E16929g and YALI0D20768g and YALI0E33517g
   Evidence: PMID 10224250
   Note: Reaction included due to bidirectional BLAST with S. cerevisiae gene, added by getModelFromHomology

20. oxoglutarate dehydrogenase (dihydrolipoamide S-succinyltransferase) (y000831), EC 1.2.4.2, 1.8.1.4, 2.3.1.61
   0.169842 prot_Q6C3M8 [cytoplasm] + 0.0729137 prot_Q6C5L8 [cytoplasm] + 0.0792772 prot_Q6C8C6 [cytoplasm] + CoA [mitochondrion] + S(8)-succinyldihydrolipoamide [mitochondrion] => dihydrolipoamide [mitochondrion] + succinyl-CoA [mitochondrion]
   Genes: YALI0E16929g and YALI0D20768g and YALI0E33517g
   Evidence: PMID 2178788
   Note: Reaction included due to bidirectional BLAST with S. cerevisiae gene, added by getModelFromHomology

21. glycine-cleavage complex (lipoamide) (y000505), EC 1.2.4.2, 1.4.4.2, 1.8.1.4, 2.1.2.10, 2.3.1.61
   0.0656959 prot_Q6C340 [cytoplasm] + 0.0284289 prot_Q6C7J7 [cytoplasm] + 0.0792772 prot_Q6C8C6 [cytoplasm] + 0.162198 prot_Q6CHE0 [cytoplasm] + dihydrolipoamide [mitochondrion] + NAD [mitochondrion] => H+ [mitochondrion] + lipoamide [mitochondrion] + NADH [mitochondrion]
   Genes: YALI0E00242g and YALI0F02849g and YALI0D20768g and YALI0A09856g
   KEGG R01698
   Note: Reaction included due to orthology and bidirectional BLAST with S. cerevisiae gene, added by getModelFromHomology, manual curated grRules

22. glycine-cleavage complex (lipoamide) (y000504), EC 1.4.4.2, 1.8.1.4, 2.1.2.10
   0.0188281 prot_Q6C340 [cytoplasm] + 0.00814758 prot_Q6C7J7 [cytoplasm] + 0.0227204 prot_Q6C8C6 [cytoplasm] + 0.0464852 prot_Q6CHE0 [cytoplasm] + H+ [mitochondrion] + L-glycine [mitochondrion] + lipoamide [mitochondrion] => CO2 [mitochondrion] + S(8)-aminomethyldihydrolipoamide [mitochondrion]
   Genes: YALI0E00242g and YALI0F02849g and YALI0D20768g and YALI0A09856g
   Note: Reaction included due to orthology and bidirectional BLAST with S. cerevisiae gene, added by getModelFromHomology, manual curated grRules

23. glycine-cleavage system (lipoamide) (y000509), EC 1.4.4.2, 1.8.1.4, 2.1.2.10
   0.702061 prot_Q6C340 [cytoplasm] + 0.303806 prot_Q6C7J7 [cytoplasm] + 0.847197 prot_Q6C8C6 [cytoplasm] + 1.73334 prot_Q6CHE0 [cytoplasm] + S(8)-aminomethyldihydrolipoamide [mitochondrion] + THF [mitochondrion] => 5,10-methylenetetrahydrofolate [mitochondrion] + ammonium [mitochondrion] + dihydrolipoamide [mitochondrion]
   Genes: YALI0E00242g and YALI0F02849g and YALI0D20768g and YALI0A09856g
   Note: Reaction included due to orthology and bidirectional BLAST with S. cerevisiae gene, added by getModelFromHomology, manual curated grRules

24. valine transaminase, mitochondiral (y001088), EC 2.6.1.42
   0.0095703 prot_Q6CAN4 [cytoplasm] + 2-oxoglutarate [mitochondrion] + L-valine [mitochondrion] => 3-methyl-2-oxobutanoate [mitochondrion] + L-glutamate [mitochondrion]
   Genes: YALI0D01265g
   Evidence: PMID 9748245
   KEGG R01214
   Note: Reaction included due to orthology and bidirectional BLAST with S. cerevisiae gene, added by getModelFromHomology

25. 3-methyl-2-oxopentanoate dehydrogenase (y300045), EC 1.2.1.-
   0.223362 prot_Q6C2U7 [cytoplasm] + 0.256455 prot_Q6C806 [cytoplasm] + 0.274874 prot_Q6C8C6 [cytoplasm] + 0.269561 prot_Q6C9S7 [cytoplasm] + 3-methyl-2-oxobutanoate [mitochondrion] + CoA [mitochondrion] + NAD [mitochondrion] => 2-methylpropanoyl-CoA [mitochondrion] + CO2 [mitochondrion] + NADH [mitochondrion]
   Genes: YALI0D08690g and YALI0F05038g and YALI0D20768g and YALI0D23815g
   Note: Manual curation from iYali4

26. (S)3-methyl-2-oxopentanoate dehydrogenase (y300046), EC 1.2.1.-
   0.232919 prot_Q6C2U7 [cytoplasm] + 0.267428 prot_Q6C806 [cytoplasm] + 0.286635 prot_Q6C8C6 [cytoplasm] + 0.281095 prot_Q6C9S7 [cytoplasm] + (S)-3-methyl-2-oxopentanoate [mitochondrion] + CoA [mitochondrion] + NAD [mitochondrion] => (S)-2-methylbutanoyl-CoA [mitochondrion] + CO2 [mitochondrion] + NADH [mitochondrion]
   Genes: YALI0D08690g and YALI0F05038g and YALI0D20768g and YALI0D23815g
   Note: Manual curation from iYali4

27. acetyl-CoA C-acyltransferase (palmitoyl-CoA) (y000100), EC 2.3.1.16
   1.86259 prot_Q05493 [cytoplasm] + 3-oxooctadecanoyl-CoA [peroxisome] + CoA [peroxisome] => acetyl-CoA [peroxisome] + palmitoyl-CoA [peroxisome]
   Genes: YALI0E18568g
   Note: Reaction included due to orthology and bidirectional BLAST with S. cerevisiae gene, added by getModelFromHomology

28. acetyl-CoA C-acyltransferase (tetracosanoyl-CoA) (y000101), EC 2.3.1.16
   1.86259 prot_Q05493 [cytoplasm] + 3-oxohexacosanoyl-CoA [peroxisome] + CoA [peroxisome] => acetyl-CoA [peroxisome] + tetracosanoyl-CoA [peroxisome]
   Genes: YALI0E18568g
   Note: Reaction included due to orthology and bidirectional BLAST with S. cerevisiae gene, added by getModelFromHomology

29. acetyl-CoA C-acyltransferase (myristoyl-CoA) (y000102), EC 2.3.1.16
   1.86259 prot_Q05493 [cytoplasm] + 3-oxopalmitoyl-CoA [peroxisome] + CoA [peroxisome] => acetyl-CoA [peroxisome] + myristoyl-CoA [peroxisome]
   Genes: YALI0E18568g
   KEGG R03991
   Note: Reaction included due to orthology and bidirectional BLAST with S. cerevisiae gene, added by getModelFromHomology

30. acetyl-CoA C-acetyltransferase (y000103_EXP_1), EC 2.3.1.9
   0.907568 prot_Q6CFB6 + 2 acetyl-CoA => acetoacetyl-CoA + CoA  (cytoplasm)
   Genes: YALI0B08536g

31. hydroxymethylglutaryl CoA synthase (y000559), EC 2.3.3.10
   2.47485 prot_Q6BZW0 + acetoacetyl-CoA + acetyl-CoA + H2O => 3-hydroxy-3-methylglutaryl-CoA + CoA + H+  (cytoplasm)
   Genes: YALI0F30481g
   KEGG R01978
   Note: Reaction included due to orthology and bidirectional BLAST with S. cerevisiae gene, added by getModelFromHomology

32. acetyl-CoA C-acetyltransferase (y000103_EXP_2), EC 2.3.1.9
   4.09805 prot_Q6L8K7 + 2 acetyl-CoA => acetoacetyl-CoA + CoA  (cytoplasm)
   Genes: YALI0E11099g

33. acetyl-CoA C-acyltransferase (lauroyl-CoA) (y000105), EC 2.3.1.16
   1.86259 prot_Q05493 [cytoplasm] + 3-oxotetradecanoyl-CoA [peroxisome] + CoA [peroxisome] => acetyl-CoA [peroxisome] + lauroyl-CoA [peroxisome]
   Genes: YALI0E18568g
   KEGG R03858
   Note: Reaction included due to orthology and bidirectional BLAST with S. cerevisiae gene, added by getModelFromHomology

34. acetyl-CoA C-acyltransferase (octanoyl-CoA) (y000106), EC 2.3.1.16
   1.86259 prot_Q05493 [cytoplasm] + 3-oxodecanoyl-CoA [peroxisome] + CoA [peroxisome] => acetyl-CoA [peroxisome] + octanoyl-CoA [peroxisome]
   Genes: YALI0E18568g
   KEGG R03778
   Note: Reaction included due to orthology and bidirectional BLAST with S. cerevisiae gene, added by getModelFromHomology

35. acetyl-CoA C-acyltransferase (decanoyl-CoA) (y000107), EC 2.3.1.16
   1.86259 prot_Q05493 [cytoplasm] + 3-oxolauroyl-CoA [peroxisome] + CoA [peroxisome] => acetyl-CoA [peroxisome] + decanoyl-CoA [peroxisome]
   Genes: YALI0E18568g
   KEGG R04742
   Note: Reaction included due to orthology and bidirectional BLAST with S. cerevisiae gene, added by getModelFromHomology

36. aldehyde dehydrogenase (acetaldehyde, NADP) (y000173_EXP_1), EC 1.2.1.4
   0.0616875 prot_Q6CD79 + acetaldehyde + H2O + NADP(+) => acetate + 2 H+ + NADPH  (cytoplasm)
   Genes: YALI0C03025g
   Evidence: PMID 15256563
   KEGG R00711
   Note: Reaction included due to orthology with S. cerevisiae gene, added by getModelFromHomology

37. aldehyde dehydrogenase (acetaldehyde, NADP) (y000173_EXP_2), EC 1.2.1.4
   0.0615799 prot_Q6C9V7 + acetaldehyde + H2O + NADP(+) => acetate + 2 H+ + NADPH  (cytoplasm)
   Genes: YALI0D07942g
   Evidence: PMID 15256563
   KEGG R00711
   Note: Reaction included due to orthology with S. cerevisiae gene, added by getModelFromHomology

38. aldehyde dehydrogenase (acetaldehyde, NADP) (y000173_EXP_3), EC 1.2.1.4
   0.0654201 prot_Q6C7J6 + acetaldehyde + H2O + NADP(+) => acetate + 2 H+ + NADPH  (cytoplasm)
   Genes: YALI0E00264g
   Evidence: PMID 15256563
   KEGG R00711
   Note: Reaction included due to orthology with S. cerevisiae gene, added by getModelFromHomology

39. aldehyde dehydrogenase (acetaldehyde, NADP) (y000173_EXP_4), EC 1.2.1.4
   0.0649028 prot_Q6C2W9 + acetaldehyde + H2O + NADP(+) => acetate + 2 H+ + NADPH  (cytoplasm)
   Genes: YALI0F04444g
   Evidence: PMID 15256563
   KEGG R00711
   Note: Reaction included due to orthology with S. cerevisiae gene, added by getModelFromHomology

40. aldehyde dehydrogenase (acetylaldehyde, NAD) (y000174_EXP_1), EC 1.2.1.5
   0.0616875 prot_Q6CD79 [cytoplasm] + acetaldehyde [mitochondrion] + H2O [mitochondrion] + NAD [mitochondrion] => acetate [mitochondrion] + 2 H+ [mitochondrion] + NADH [mitochondrion]
   Genes: YALI0C03025g
   Evidence: PMID 15256563
   KEGG R00710
   Note: Reaction included due to orthology with S. cerevisiae gene, added by getModelFromHomology

41. aldehyde dehydrogenase (acetylaldehyde, NAD) (y000174_EXP_2), EC 1.2.1.5
   0.0615799 prot_Q6C9V7 [cytoplasm] + acetaldehyde [mitochondrion] + H2O [mitochondrion] + NAD [mitochondrion] => acetate [mitochondrion] + 2 H+ [mitochondrion] + NADH [mitochondrion]
   Genes: YALI0D07942g
   Evidence: PMID 15256563
   KEGG R00710
   Note: Reaction included due to orthology with S. cerevisiae gene, added by getModelFromHomology

42. aldehyde dehydrogenase (acetylaldehyde, NAD) (y000174_EXP_3), EC 1.2.1.5
   0.0654201 prot_Q6C7J6 [cytoplasm] + acetaldehyde [mitochondrion] + H2O [mitochondrion] + NAD [mitochondrion] => acetate [mitochondrion] + 2 H+ [mitochondrion] + NADH [mitochondrion]
   Genes: YALI0E00264g
   Evidence: PMID 15256563
   KEGG R00710
   Note: Reaction included due to orthology with S. cerevisiae gene, added by getModelFromHomology

43. aldehyde dehydrogenase (acetylaldehyde, NAD) (y000174_EXP_4), EC 1.2.1.5
   0.0649028 prot_Q6C2W9 [cytoplasm] + acetaldehyde [mitochondrion] + H2O [mitochondrion] + NAD [mitochondrion] => acetate [mitochondrion] + 2 H+ [mitochondrion] + NADH [mitochondrion]
   Genes: YALI0F04444g
   Evidence: PMID 15256563
   KEGG R00710
   Note: Reaction included due to orthology with S. cerevisiae gene, added by getModelFromHomology

44. aldehyde dehydrogenase (acetylaldehyde, NADP) (y000175_EXP_1), EC 1.2.1.5
   0.0616875 prot_Q6CD79 [cytoplasm] + acetaldehyde [mitochondrion] + H2O [mitochondrion] + NADP(+) [mitochondrion] => acetate [mitochondrion] + 2 H+ [mitochondrion] + NADPH [mitochondrion]
   Genes: YALI0C03025g
   Evidence: PMID 15256563
   KEGG R00711
   Note: Reaction included due to orthology with S. cerevisiae gene, added by getModelFromHomology

45. aldehyde dehydrogenase (acetylaldehyde, NADP) (y000175_EXP_2), EC 1.2.1.5
   0.0615799 prot_Q6C9V7 [cytoplasm] + acetaldehyde [mitochondrion] + H2O [mitochondrion] + NADP(+) [mitochondrion] => acetate [mitochondrion] + 2 H+ [mitochondrion] + NADPH [mitochondrion]
   Genes: YALI0D07942g
   Evidence: PMID 15256563
   KEGG R00711
   Note: Reaction included due to orthology with S. cerevisiae gene, added by getModelFromHomology

46. aldehyde dehydrogenase (acetylaldehyde, NADP) (y000175_EXP_3), EC 1.2.1.5
   0.0654201 prot_Q6C7J6 [cytoplasm] + acetaldehyde [mitochondrion] + H2O [mitochondrion] + NADP(+) [mitochondrion] => acetate [mitochondrion] + 2 H+ [mitochondrion] + NADPH [mitochondrion]
   Genes: YALI0E00264g
   Evidence: PMID 15256563
   KEGG R00711
   Note: Reaction included due to orthology with S. cerevisiae gene, added by getModelFromHomology

47. aldehyde dehydrogenase (acetylaldehyde, NADP) (y000175_EXP_4), EC 1.2.1.5
   0.0649028 prot_Q6C2W9 [cytoplasm] + acetaldehyde [mitochondrion] + H2O [mitochondrion] + NADP(+) [mitochondrion] => acetate [mitochondrion] + 2 H+ [mitochondrion] + NADPH [mitochondrion]
   Genes: YALI0F04444g
   Evidence: PMID 15256563
   KEGG R00711
   Note: Reaction included due to orthology with S. cerevisiae gene, added by getModelFromHomology

48. aldehyde dehydrogenase (indole-3-acetaldehyde, NAD) (y000176_EXP_1), EC 1.2.1.5
   0.751805 prot_Q6CD79 [cytoplasm] + H2O [mitochondrion] + indol-3-ylacetaldehyde [mitochondrion] + NAD [mitochondrion] => 2 H+ [mitochondrion] + indole-3-acetate [mitochondrion] + NADH [mitochondrion]
   Genes: YALI0C03025g
   KEGG R02678
   Note: Reaction included due to orthology with S. cerevisiae gene, added by getModelFromHomology

49. aldehyde dehydrogenase (indole-3-acetaldehyde, NAD) (y000176_EXP_2), EC 1.2.1.5
   2.02604 prot_Q6C9V7 [cytoplasm] + H2O [mitochondrion] + indol-3-ylacetaldehyde [mitochondrion] + NAD [mitochondrion] => 2 H+ [mitochondrion] + indole-3-acetate [mitochondrion] + NADH [mitochondrion]
   Genes: YALI0D07942g
   KEGG R02678
   Note: Reaction included due to orthology with S. cerevisiae gene, added by getModelFromHomology

50. aldehyde dehydrogenase (indole-3-acetaldehyde, NAD) (y000176_EXP_3), EC 1.2.1.5
   4.28236 prot_Q6C7J6 [cytoplasm] + H2O [mitochondrion] + indol-3-ylacetaldehyde [mitochondrion] + NAD [mitochondrion] => 2 H+ [mitochondrion] + indole-3-acetate [mitochondrion] + NADH [mitochondrion]
   Genes: YALI0E00264g
   KEGG R02678
   Note: Reaction included due to orthology with S. cerevisiae gene, added by getModelFromHomology

51. aldehyde dehydrogenase (indole-3-acetaldehyde, NAD) (y000176_EXP_4), EC 1.2.1.5
   1.52999 prot_Q6C2W9 [cytoplasm] + H2O [mitochondrion] + indol-3-ylacetaldehyde [mitochondrion] + NAD [mitochondrion] => 2 H+ [mitochondrion] + indole-3-acetate [mitochondrion] + NADH [mitochondrion]
   Genes: YALI0F04444g
   KEGG R02678
   Note: Reaction included due to orthology with S. cerevisiae gene, added by getModelFromHomology

52. aldehyde dehydrogenase (indole-3-acetaldehyde, NADP) (y000177_EXP_1), EC 1.2.1.4
   0.751805 prot_Q6CD79 + H2O + indol-3-ylacetaldehyde + NADP(+) => 2 H+ + indole-3-acetate + NADPH  (cytoplasm)
   Genes: YALI0C03025g
   Note: Reaction included due to orthology with S. cerevisiae gene, added by getModelFromHomology

53. aldehyde dehydrogenase (indole-3-acetaldehyde, NADP) (y000177_EXP_2), EC 1.2.1.4
   2.02604 prot_Q6C9V7 + H2O + indol-3-ylacetaldehyde + NADP(+) => 2 H+ + indole-3-acetate + NADPH  (cytoplasm)
   Genes: YALI0D07942g
   Note: Reaction included due to orthology with S. cerevisiae gene, added by getModelFromHomology

54. aldehyde dehydrogenase (indole-3-acetaldehyde, NADP) (y000177_EXP_3), EC 1.2.1.4
   4.28236 prot_Q6C7J6 + H2O + indol-3-ylacetaldehyde + NADP(+) => 2 H+ + indole-3-acetate + NADPH  (cytoplasm)
   Genes: YALI0E00264g
   Note: Reaction included due to orthology with S. cerevisiae gene, added by getModelFromHomology

55. aldehyde dehydrogenase (indole-3-acetaldehyde, NADP) (y000177_EXP_4), EC 1.2.1.4
   1.52999 prot_Q6C2W9 + H2O + indol-3-ylacetaldehyde + NADP(+) => 2 H+ + indole-3-acetate + NADPH  (cytoplasm)
   Genes: YALI0F04444g
   Note: Reaction included due to orthology with S. cerevisiae gene, added by getModelFromHomology

56. aldehyde dehydrogenase (indole-3-acetaldehyde, NADP) (y000178_EXP_1), EC 1.2.1.5
   0.751805 prot_Q6CD79 [cytoplasm] + H2O [mitochondrion] + indol-3-ylacetaldehyde [mitochondrion] + NADP(+) [mitochondrion] => 2 H+ [mitochondrion] + indole-3-acetate [mitochondrion] + NADPH [mitochondrion]
   Genes: YALI0C03025g
   Evidence: PMID 9675847
   Note: Reaction included due to orthology with S. cerevisiae gene, added by getModelFromHomology

57. aldehyde dehydrogenase (indole-3-acetaldehyde, NADP) (y000178_EXP_2), EC 1.2.1.5
   2.02604 prot_Q6C9V7 [cytoplasm] + H2O [mitochondrion] + indol-3-ylacetaldehyde [mitochondrion] + NADP(+) [mitochondrion] => 2 H+ [mitochondrion] + indole-3-acetate [mitochondrion] + NADPH [mitochondrion]
   Genes: YALI0D07942g
   Evidence: PMID 9675847
   Note: Reaction included due to orthology with S. cerevisiae gene, added by getModelFromHomology

58. aldehyde dehydrogenase (indole-3-acetaldehyde, NADP) (y000178_EXP_3), EC 1.2.1.5
   4.28236 prot_Q6C7J6 [cytoplasm] + H2O [mitochondrion] + indol-3-ylacetaldehyde [mitochondrion] + NADP(+) [mitochondrion] => 2 H+ [mitochondrion] + indole-3-acetate [mitochondrion] + NADPH [mitochondrion]
   Genes: YALI0E00264g
   Evidence: PMID 9675847
   Note: Reaction included due to orthology with S. cerevisiae gene, added by getModelFromHomology

59. aldehyde dehydrogenase (indole-3-acetaldehyde, NADP) (y000178_EXP_4), EC 1.2.1.5
   1.52999 prot_Q6C2W9 [cytoplasm] + H2O [mitochondrion] + indol-3-ylacetaldehyde [mitochondrion] + NADP(+) [mitochondrion] => 2 H+ [mitochondrion] + indole-3-acetate [mitochondrion] + NADPH [mitochondrion]
   Genes: YALI0F04444g
   Evidence: PMID 9675847
   Note: Reaction included due to orthology with S. cerevisiae gene, added by getModelFromHomology

60. Aminobutyraldehyde dehydrogenase (y000201_EXP_1), EC 1.2.1.5
   0.471204 prot_Q6CD79 [cytoplasm] + 4-aminobutanal [mitochondrion] + H2O [mitochondrion] + NAD [mitochondrion] => gamma-aminobutyrate [mitochondrion] + 2 H+ [mitochondrion] + NADH [mitochondrion]
   Genes: YALI0C03025g
   KEGG R02549

61. Aminobutyraldehyde dehydrogenase (y000201_EXP_2), EC 1.2.1.5
   1.49805 prot_Q6C9V7 [cytoplasm] + 4-aminobutanal [mitochondrion] + H2O [mitochondrion] + NAD [mitochondrion] => gamma-aminobutyrate [mitochondrion] + 2 H+ [mitochondrion] + NADH [mitochondrion]
   Genes: YALI0D07942g
   KEGG R02549

62. Aminobutyraldehyde dehydrogenase (y000201_EXP_3), EC 1.2.1.5
   4.99168 prot_Q6C7J6 [cytoplasm] + 4-aminobutanal [mitochondrion] + H2O [mitochondrion] + NAD [mitochondrion] => gamma-aminobutyrate [mitochondrion] + 2 H+ [mitochondrion] + NADH [mitochondrion]
   Genes: YALI0E00264g
   KEGG R02549

63. Aminobutyraldehyde dehydrogenase (y000201_EXP_4), EC 1.2.1.5
   1.03007 prot_Q6C2W9 [cytoplasm] + 4-aminobutanal [mitochondrion] + H2O [mitochondrion] + NAD [mitochondrion] => gamma-aminobutyrate [mitochondrion] + 2 H+ [mitochondrion] + NADH [mitochondrion]
   Genes: YALI0F04444g
   KEGG R02549

64. glycine cleavage system (y000501), EC 1.4.4.2, 1.8.1.4, 2.1.2.10
   3.34138 prot_Q6C340 [cytoplasm] + 1.44593 prot_Q6C7J7 [cytoplasm] + 4.03215 prot_Q6C8C6 [cytoplasm] + 8.24963 prot_Q6CHE0 [cytoplasm] + L-glycine [mitochondrion] + NAD [mitochondrion] + THF [mitochondrion] => 5,10-methylenetetrahydrofolate [mitochondrion] + ammonium [mitochondrion] + CO2 [mitochondrion] + NADH [mitochondrion]
   Genes: YALI0E00242g and YALI0F02849g and YALI0D20768g and YALI0A09856g
   Note: Reaction included due to orthology and bidirectional BLAST with S. cerevisiae gene, added by getModelFromHomology, manual curated grRules

65. pyruvate dehydrogenase (y000961), EC 1.2.4.1, 1.8.1.4, 2.3.1.12
   0.0248965 prot_Q6C0Y7 [cytoplasm] + 0.0205721 prot_Q6C4G4 [cytoplasm] + 0.0261443 prot_Q6C812 [cytoplasm] + 0.0303406 prot_Q6C8C6 [cytoplasm] + 0.0250149 prot_Q6CF67 [cytoplasm] + CoA [mitochondrion] + NAD [mitochondrion] + pyruvate [mitochondrion] => acetyl-CoA [mitochondrion] + CO2 [mitochondrion] + NADH [mitochondrion]
   Genes: YALI0E27005g and YALI0F20702g and YALI0D20768g and YALI0B09845g and YALI0D23683g
   Evidence: PMID 8433986
   KEGG R00209
   Note: Reaction included due to orthology and bidirectional BLAST with S. cerevisiae gene, added by getModelFromHomology, manual curated grRules

66. acetyl-CoA C-acetyltransferase (y000104_EXP_1), EC 2.3.1.9
   0.907568 prot_Q6CFB6 [cytoplasm] + 2 acetyl-CoA [mitochondrion] => acetoacetyl-CoA [mitochondrion] + CoA [mitochondrion]
   Genes: YALI0B08536g

67. hydroxymethylglutaryl CoA synthase (y000560), EC 2.3.3.10
   2.47485 prot_Q6BZW0 [cytoplasm] + acetoacetyl-CoA [mitochondrion] + acetyl-CoA [mitochondrion] + H2O [mitochondrion] => 3-hydroxy-3-methylglutaryl-CoA [mitochondrion] + CoA [mitochondrion] + H+ [mitochondrion]
   Genes: YALI0F30481g
   KEGG R01978
   Note: Reaction included due to orthology and bidirectional BLAST with S. cerevisiae gene, added by getModelFromHomology

68. acetyl-CoA C-acetyltransferase (y000104_EXP_2), EC 2.3.1.9
   4.09805 prot_Q6L8K7 [cytoplasm] + 2 acetyl-CoA [mitochondrion] => acetoacetyl-CoA [mitochondrion] + CoA [mitochondrion]
   Genes: YALI0E11099g

69. tetrahydrofolate aminomethyltransferase (y001030), EC 1.4.4.2, 1.8.1.4, 2.1.2.10
   0.854835 prot_Q6C340 [cytoplasm] + 0.369917 prot_Q6C7J7 [cytoplasm] + 1.03155 prot_Q6C8C6 [cytoplasm] + 2.11052 prot_Q6CHE0 [cytoplasm] + 5,10-methenyl-THF [mitochondrion] + H2O [mitochondrion] => 5-formyltetrahydrofolic acid [mitochondrion] + H+ [mitochondrion]
   Genes: YALI0E00242g and YALI0F02849g and YALI0D20768g and YALI0A09856g
   Note: Reaction included due to orthology and bidirectional BLAST with S. cerevisiae gene, added by getModelFromHomology, manual curated grRules

70. acetyl-CoA C-acyltransferase (acetyl-CoA) (y002283), EC 2.3.1.16
   0.808164 prot_Q05493 [cytoplasm] + CoA [peroxisome] + acetoacetyl-CoA [peroxisome] => 2 acetyl-CoA [peroxisome]
   Genes: YALI0E18568g
   Evidence: PMID 12697341
   Note: Reaction included due to orthology and bidirectional BLAST with S. cerevisiae gene, added by getModelFromHomology

71. acetyl-CoA C-acyltransferase (butanoyl-CoA) (y002284), EC 2.3.1.16
   1.86259 prot_Q05493 [cytoplasm] + CoA [peroxisome] + 3-oxohexanoyl-CoA [peroxisome] => acetyl-CoA [peroxisome] + butanoyl-CoA [peroxisome]
   Genes: YALI0E18568g
   Evidence: PMID 12697341
   Note: Reaction included due to orthology and bidirectional BLAST with S. cerevisiae gene, added by getModelFromHomology

72. acetyl-CoA C-acyltransferase (hexanoyl-CoA) (y002285), EC 2.3.1.16
   1.86259 prot_Q05493 [cytoplasm] + CoA [peroxisome] + 3-oxooctanoyl-CoA [peroxisome] => acetyl-CoA [peroxisome] + hexanoyl-CoA [peroxisome]
   Genes: YALI0E18568g
   Evidence: PMID 12697341
   Note: Reaction included due to orthology and bidirectional BLAST with S. cerevisiae gene, added by getModelFromHomology

73. acetyl-CoA C-acyltransferase (stearoyl-CoA) (y002286), EC 2.3.1.16
   1.86259 prot_Q05493 [cytoplasm] + CoA [peroxisome] + 3-oxoicosanoyl-CoA [peroxisome] => acetyl-CoA [peroxisome] + stearoyl-CoA [peroxisome]
   Genes: YALI0E18568g
   Evidence: PMID 12697341
   Note: Reaction included due to orthology and bidirectional BLAST with S. cerevisiae gene, added by getModelFromHomology

74. acetyl-CoA C-acyltransferase (icosanoyl-CoA) (y002287), EC 2.3.1.16
   1.86259 prot_Q05493 [cytoplasm] + CoA [peroxisome] + 3-oxodocosanoyl-CoA [peroxisome] => acetyl-CoA [peroxisome] + icosanoyl-CoA [peroxisome]
   Genes: YALI0E18568g
   Evidence: PMID 12697341
   Note: Reaction included due to orthology and bidirectional BLAST with S. cerevisiae gene, added by getModelFromHomology

75. acetyl-CoA C-acyltransferase (docosanoyl-CoA) (y002288), EC 2.3.1.16
   1.86259 prot_Q05493 [cytoplasm] + CoA [peroxisome] + 3-oxotetracosanoyl-CoA [peroxisome] => acetyl-CoA [peroxisome] + docosanoyl-CoA [peroxisome]
   Genes: YALI0E18568g
   Evidence: PMID 12697341
   Note: Reaction included due to orthology and bidirectional BLAST with S. cerevisiae gene, added by getModelFromHomology

76. acetyl-CoA C-acyltransferase (cis-tetradec-7-enoyl-CoA) (y002289), EC 2.3.1.16
   1.86259 prot_Q05493 [cytoplasm] + CoA [peroxisome] + 3-oxo-cis-hexadec-9-enoyl-CoA [peroxisome] => acetyl-CoA [peroxisome] + cis-tetradec-7-enoyl-CoA [peroxisome]
   Genes: YALI0E18568g
   Evidence: PMID 12697341
   Note: Reaction included due to orthology and bidirectional BLAST with S. cerevisiae gene, added by getModelFromHomology

77. acetyl-CoA C-acyltransferase (cis-dodec-5-enoyl-CoA) (y002290), EC 2.3.1.16
   1.86259 prot_Q05493 [cytoplasm] + CoA [peroxisome] + 3-oxo-cis-tetradec-7-enoyl-CoA [peroxisome] => acetyl-CoA [peroxisome] + cis-dodec-5-enoyl-CoA [peroxisome]
   Genes: YALI0E18568g
   Evidence: PMID 12697341
   Note: Reaction included due to orthology and bidirectional BLAST with S. cerevisiae gene, added by getModelFromHomology

78. acetyl-CoA C-acyltransferase (cis-dec-3-enoyl-CoA) (y002291), EC 2.3.1.16
   1.86259 prot_Q05493 [cytoplasm] + CoA [peroxisome] + 3-oxo-cis-dodec-5-enoyl-CoA [peroxisome] => acetyl-CoA [peroxisome] + cis-dec-3-enoyl-CoA [peroxisome]
   Genes: YALI0E18568g
   Evidence: PMID 12697341
   Note: Reaction included due to orthology and bidirectional BLAST with S. cerevisiae gene, added by getModelFromHomology

79. acetyl-CoA C-acyltransferase (cis-hexadec-7-enoyl-CoA) (y002292), EC 2.3.1.16
   1.86259 prot_Q05493 [cytoplasm] + CoA [peroxisome] + 3-oxo-cis-octadec-9-enoyl-CoA [peroxisome] => acetyl-CoA [peroxisome] + cis-hexadec-7-enoyl-CoA [peroxisome]
   Genes: YALI0E18568g
   Evidence: PMID 12697341
   Note: Reaction included due to orthology and bidirectional BLAST with S. cerevisiae gene, added by getModelFromHomology

80. acetyl-CoA C-acyltransferase (cis-tetradec-5-enoyl-CoA) (y002293), EC 2.3.1.16
   1.86259 prot_Q05493 [cytoplasm] + CoA [peroxisome] + 3-oxo-cis-hexadec-7-enoyl-CoA [peroxisome] => acetyl-CoA [peroxisome] + cis-tetradec-5-enoyl-CoA [peroxisome]
   Genes: YALI0E18568g
   Evidence: PMID 12697341
   Note: Reaction included due to orthology and bidirectional BLAST with S. cerevisiae gene, added by getModelFromHomology

81. acetyl-CoA C-acyltransferase (cis-dodec-3-enoyl-CoA) (y002294), EC 2.3.1.16
   1.86259 prot_Q05493 [cytoplasm] + CoA [peroxisome] + 3-oxo-cis-tetradec-5-enoyl-CoA [peroxisome] => acetyl-CoA [peroxisome] + cis-dodec-3-enoyl-CoA [peroxisome]
   Genes: YALI0E18568g
   Evidence: PMID 12697341
   Note: Reaction included due to orthology and bidirectional BLAST with S. cerevisiae gene, added by getModelFromHomology

82. glycine-cleavage complex (lipoylprotein) (y000506), EC 1.4.4.2, 1.8.1.4, 2.1.2.10
   3.34138 prot_Q6C340 [cytoplasm] + 1.44593 prot_Q6C7J7 [cytoplasm] + 4.03215 prot_Q6C8C6 [cytoplasm] + 8.24963 prot_Q6CHE0 [cytoplasm] + H+ [mitochondrion] + L-glycine [mitochondrion] + lipoylprotein [mitochondrion] => CO2 [mitochondrion] + S(8)-aminomethyldihydrolipoylprotein [mitochondrion]
   Genes: YALI0E00242g and YALI0F02849g and YALI0D20768g and YALI0A09856g
   KEGG R03425
   Note: Reaction included due to orthology and bidirectional BLAST with S. cerevisiae gene, added by getModelFromHomology, manual curated grRules

83. glycine-cleavage complex (lipoylprotein) (y000507), EC 1.4.4.2, 1.8.1.4, 2.1.2.10
   3.41573 prot_Q6C340 [cytoplasm] + 1.47811 prot_Q6C7J7 [cytoplasm] + 4.12186 prot_Q6C8C6 [cytoplasm] + 8.43319 prot_Q6CHE0 [cytoplasm] + S(8)-aminomethyldihydrolipoylprotein [mitochondrion] + THF [mitochondrion] => 5,10-methylenetetrahydrofolate [mitochondrion] + ammonium [mitochondrion] + dihydrolipoylprotein [mitochondrion]
   Genes: YALI0E00242g and YALI0F02849g and YALI0D20768g and YALI0A09856g
   Note: Reaction included due to orthology and bidirectional BLAST with S. cerevisiae gene, added by getModelFromHomology, manual curated grRules

84. glycine-cleavage complex (lipoylprotein) (y000508), EC 1.4.4.2, 1.8.1.4, 2.1.2.10
   0.0135923 prot_Q6C340 [cytoplasm] + 0.00588184 prot_Q6C7J7 [cytoplasm] + 0.0164022 prot_Q6C8C6 [cytoplasm] + 0.0335583 prot_Q6CHE0 [cytoplasm] + dihydrolipoylprotein [mitochondrion] + NAD [mitochondrion] => H+ [mitochondrion] + lipoylprotein [mitochondrion] + NADH [mitochondrion]
   Genes: YALI0E00242g and YALI0F02849g and YALI0D20768g and YALI0A09856g
   KEGG R03815
   Note: Reaction included due to orthology and bidirectional BLAST with S. cerevisiae gene, added by getModelFromHomology, manual curated grRules

Genes: YALI0F19910g, YALI0D01265g, YALI0E18238g, YALI0E18568g, YALI0B08536g, YALI0E11099g, YALI0C03025g, YALI0D07942g, YALI0E00264g, YALI0F04444g, YALI0E00242g, YALI0F02849g, YALI0D20768g, YALI0A09856g, YALI0F30481g, YALI0E16929g, YALI0E33517g, YALI0E27005g, YALI0F20702g, YALI0B09845g, YALI0D23683g, YALI0D08690g, YALI0F05038g, YALI0D23815g, YALI0D12573g, YALI0B14619g